Aminobenzoate degradation - Campylobacter jejuni subsp. jejuni S3
KEGG pathway cjs00627
Organism: Campylobacter jejuni subsp. jejuni S3 (Prokaryotes > Bacteria > Campylobacterota > Campylobacter)
Genes are placed on KEGG's reference pathway by orthology. The organism may not use every step.
Class: Metabolism > Xenobiotics biodegradation and metabolism

## Reactions
Phenol => 4-Hydroxybenzoate. 4-Hydroxybenzoate <=> Phenol + CO2 (R01238, EC 4.1.1.61). Catalysed by flavin prenyltransferase: CJS3_0816; vanillate/4-hydroxybenzoate decarboxylase subunit D: CJS3_0698.
Benzonitrile => Benzoate. Benzonitrile + 2 H2O <=> Benzoate + Ammonia (R05591, EC 3.5.5.1). Catalysed by nitrilase: CJS3_1104.
